One subsystem of 57040.0 (lanl/friendlyNets), a genome-scale metabolic model of Malonomonas rubra: 4 reactions and 4 genes.
The model file names no subsystems; reactions are grouped by the subsystem or pathway that their identifiers have in BiGG, VMH, KEGG or MetaCyc, so a group may be only a fragment of its pathway.

- 1-deoxy-D-xylulose5-phosphate + 3-Amino-2-oxopropyl phosphate => Pyridoxine phosphate + 2 H2O + Phosphate + H+ in the cytosol. pyridoxine 5'-phosphate synthase (EC 2.6.99.2), encoded by SHI91319.1.
- 4-(Phosphonooxy)-threonine + NAD <=> 2-Amino-3-oxo-4-phosphonooxybutyrate + NADH + H+ in the cytosol. NAD-dependent threonine 4-phosphate dehydrogenase (EC 1.1.1.262), encoded by SHJ37470.1.
- H2O + 4-(Phosphonooxy)-threonine => 4-Hydroxy-L-threonine + Phosphate in the cytosol. O-Phospho-4-hydroxy-L-threonine phospho-lyase (adding water) (EC 4.2.3.1), encoded by SHI43984.1.
- 2-Oxoglutarate + 4-(Phosphonooxy)-threonine <=> 2-Oxo-3-hydroxy-4-phosphobutanoate + L-Glutamate in the cytosol. O-Phospho-4-hydroxy-L-threonine:2-oxoglutarate aminotransferase (EC 2.6.1.52), encoded by SHJ67208.1.

Subsystem: Vitamin B6 metabolism